One subsystem of Bacillota_E_sp_3 (MetabioinfomicsLab/Sanguineti_2025_code), a genome-scale metabolic model of an organism or community that the file does not name: 6 reactions and 2 genes.

1. L-cystathionine cysteine-lyase (deaminating; 2-oxobutanoate-forming), EC 4.4.1.1, 4.2.1.15
   H2O + Cystathionine → NH3 + L-Cysteine + 2-Oxobutyrate  (cytosol)
   Genes: mca_mca_bin_173119_contig_155851_1370_2533

2. L-Cysteine hydrogen-sulfide-lyase (deaminating; pyruvate-forming), EC 4.4.1.1, 4.2.1.15
   H2O + L-Cysteine → H+ + NH3 + Pyruvate + H2S  (cytosol)
   Genes: mca_mca_bin_173119_contig_155851_1370_2533
   KEGG R00782; MetaNetX MNXR96994

3. L-Cystine L-Cysteine-lyase (deaminating), EC 4.4.1.1, 4.2.1.15
   H2O + L-Cystine ⇌ NH3 + Pyruvate + Thiocysteine  (cytosol)
   Genes: mca_mca_bin_173119_contig_155851_1370_2533
   KEGG R02408; MetaNetX MNXR96943

4. Selenomethionine methanethiol-lyase (deaminating), EC 4.4.1.1, 4.2.1.15
   H2O + Selenomethionine ⇌ NH3 + 2-Oxobutyrate + Methaneselenol  (cytosol)
   Genes: mca_mca_bin_173119_contig_155851_1370_2533
   KEGG R04770; MetaNetX MNXR109104

5. Selenocystathionine Lysteine-lyase (deaminating), EC 4.4.1.1, 4.2.1.15
   H2O + Selenocystathionine ⇌ NH3 + 2-Oxobutyrate + Selenocysteine  (cytosol)
   Genes: mca_mca_bin_173119_contig_155851_1370_2533
   KEGG R04930; MetaNetX MNXR104315

6. 2-Aminobut-2-enoate aminohydrolase (spontaneous), EC 4.4.1.2
   H2O + 2-Aminobut-2-enoate → NH3 + 2-Oxobutyrate  (cytosol)
   Genes: mca_mca_bin_173119_contig_155851_1382_2536
   KEGG R08637; MetaNetX MNXR112157

Genes: mca_mca_bin_173119_contig_155851_1370_2533, mca_mca_bin_173119_contig_155851_1382_2536

Subsystem: homocysteine and cysteine interconversion